Glycolysis/gluconeogenesis in Escherichia coli 3006
Subsystem of AGORA2 Escherichia coli 3006, a genome-scale metabolic model of Escherichia coli 3006, version 2.01. It holds 38 reactions and 67 genes.

1. 6-phospho-beta-glucosidase, EC 3.2.1.86
   H2O + Salicin 6-phosphate -> 2-(Hydroxymethyl)phenol + D-Glucose 6-phosphate  (cytosol)
   Genes: WP_000110363.1 or WP_000078747.1 or WP_000643227.1 or EC3006_RS07735 or EC3006_RS03750
   MetaNetX MNXR68225

2. alpha-D-Glucose 6-phosphate ketol-isomerase, EC 5.3.1.9
   D-Glucose 6-phosphate <-> beta-D-glucose 6-phosphate  (cytosol)
   Genes: EC3006_RS02340 or WP_000789986.1
   MetaNetX MNXR69084

3. beta-D-Glucose 6-phosphate ketol-isomerase, EC 5.3.1.9
   beta-D-glucose 6-phosphate <-> D-Fructose 6-phosphate  (cytosol)
   Genes: WP_000789986.1 or EC3006_RS02340
   MetaNetX MNXR82946

4. Phosphofructokinase, EC 2.7.1.11
   ATP + D-Fructose 6-phosphate -> ADP + D-Fructose 1,6-bisphosphate + H+  (cytosol)
   Genes: 1005565.3.1994_23.peg or 1005565.3.4460_22.peg
   MetaNetX MNXR102507

5. Fructose-Bisphosphate Aldolase, EC 4.1.2.13
   D-Fructose 1,6-bisphosphate <-> Dihydroxyacetone phosphate + Glyceraldehyde 3-phosphate  (cytosol)
   Genes: 1005565.3.2465_4.peg or 1005565.3.3413_5.peg
   Rhea 14732; KEGG R01068; MetaNetX MNXR99459

6. Triose-Phosphate Isomerase, EC 5.3.1.1
   Dihydroxyacetone phosphate <-> Glyceraldehyde 3-phosphate  (cytosol)
   Genes: 1005565.3.4464_45.peg
   KEGG R01015; MetaNetX MNXR104918

7. Glyceraldehyde-3-Phosphate Dehydrogenase, EC 1.2.1.12, 1.2.1.59
   Glyceraldehyde 3-phosphate + NAD+ + phosphate <-> 3-Phospho-D-glyceroyl phosphate + H+ + NADH  (cytosol)
   Genes: 1005565.3.1676_11.peg or 1005565.3.1677_11.peg
   Rhea 10303; KEGG R01061; MetaNetX MNXR100040

8. Acylphosphatase, EC 3.6.1.7
   3-Phospho-D-glyceroyl phosphate + H2O -> 3-Phospho-D-glycerate + H+ + phosphate  (cytosol)
   Genes: EC3006_RS18430
   KEGG R01515; MetaNetX MNXR95410

9. Phosphoglycerate Kinase, EC 2.7.2.3
   3-Phospho-D-glycerate + ATP <-> 3-Phospho-D-glyceroyl phosphate + ADP  (cytosol)
   Genes: 1005565.3.3414_30.peg
   Rhea 14804; KEGG R01512; MetaNetX MNXR102538

10. Diphosphoglyceromutase, EC 5.4.2.4
   3-Phospho-D-glyceroyl phosphate <-> 2,3-bisphosphonato-D-glycerate(5-) + H+  (cytosol)
   Genes: EC3006_RS12340 or EC3006_RS12245
   MetaNetX MNXR97765

11. Phosphoglycerate Mutase, EC 5.4.2.1, 5.4.2.11, 5.4.2.12
   D-Glycerate 2-phosphate <-> 3-Phospho-D-glycerate  (cytosol)
   Genes: 1005565.3.19_33.peg or 1005565.3.811_33.peg
   Rhea 15904; KEGG R01518; MetaNetX MNXR102547

12. Fructose-Bisphosphatase, EC 3.1.3.11
   D-Fructose 1,6-bisphosphate + H2O -> D-Fructose 6-phosphate + phosphate  (cytosol)
   Genes: 1005565.3.3418_10.peg or 1005565.3.4470_10.peg or 1005565.3.4775_8.peg
   MetaNetX MNXR99465

13. Glucose-6-Phosphate Isomerase, EC 5.3.1.9
   D-Glucose 6-phosphate <-> D-Fructose 6-phosphate  (cytosol)
   Genes: 1005565.3.4566_27.peg
   MetaNetX MNXR102535

14. phosphoglucomutase, EC 5.4.2.2
   beta D-Glucose 1-phosphate <-> beta-D-glucose 6-phosphate  (cytosol)
   Genes: (EC3006_RS15735 or WP_000775785.1) or (EC3006_RS15735 or WP_000775785.1)
   MetaNetX MNXR6562

15. Phosphoglucomutase, EC 5.4.2.2, 5.4.2.5, 5.4.2.8
   D-Glucose 1-phosphate <-> D-Glucose 6-phosphate  (cytosol)
   Genes: (WP_001295675.1 or EC3006_RS19650) or (WP_000775785.1 or EC3006_RS15735)
   KEGG R08639; MetaNetX MNXR102548

16. Salicin 6 phosphate glucohydrolase, EC 3.2.1.86
   H2O + Salicin 6-phosphate -> 2-(Hydroxymethyl)phenol + beta-D-glucose 6-phosphate  (cytosol)
   Genes: EC3006_RS08625 or (WP_000110363.1 or WP_000078747.1 or WP_000643227.1 or EC3006_RS07735 or EC3006_RS03750) or (EC3006_RS03750 or WP_000643227.1 or EC3006_RS07735 or WP_000110363.1 or WP_000078747.1)
   MetaNetX MNXR54928

17. Arbutin 6-phosphate glucohydrolase, EC 3.2.1.86
   Arbutin 6-phosphate + H2O -> D-Glucose 6-phosphate + Hydroquinone  (cytosol)
   Genes: WP_000110363.1 or WP_000078747.1 or WP_000643227.1 or EC3006_RS07735 or EC3006_RS03750
   MetaNetX MNXR80352

18. Arbutin 6-phosphate glucohydrolase, EC 3.2.1.86
   Arbutin 6-phosphate + H2O -> beta-D-glucose 6-phosphate + Hydroquinone  (cytosol)
   Genes: EC3006_RS08625 or (WP_000643227.1 or EC3006_RS07735 or WP_000078747.1 or WP_000110363.1 or EC3006_RS03750) or (EC3006_RS07735 or WP_000643227.1 or WP_000110363.1 or WP_000078747.1 or EC3006_RS03750)
   MetaNetX MNXR79708

19. alpha-D-Hexose 1-phosphate 1,6-phosphomutase
   alpha-D-Hexose 1-phosphate <-> alpha-D-Hexose 6-phosphate  (cytosol)
   Genes: WP_000775785.1 or EC3006_RS15735

20. alcohol dehydrogenase (ethanol), EC 1.1.1.1, 1.1.1.71
   Ethanol + NAD+ <-> Acetaldehyde + H+ + NADH  (cytosol)
   Genes: (WP_000737345.1 or EC3006_RS01220 or EC3006_RS04395 or EC3006_RS15185 or WP_000700809.1 or EC3006_RS16170 or WP_001058802.1) or (EC3006_RS16170 or WP_001058802.1 or WP_000700809.1 or WP_000737345.1 or EC3006_RS04395 or EC3006_RS01220 or EC3006_RS15185)
   Rhea 25293; KEGG R00754; MetaNetX MNXR95725

21. Aldehyde Dehydrogenase (Acetaldehyde, NAD), EC 1.2.1.3, 1.2.1.5
   Acetaldehyde + H2O + NAD+ -> Acetate + 2 H+ + NADH  (cytosol)
   Genes: WP_000153502.1 or WP_000138635.1 or WP_000115944.1 or WP_001075711.1
   Rhea 25297; KEGG R00710; MetaNetX MNXR95749

22. Acetyl Coenzyme A Synthetase, EC 6.2.1.1
   Acetate + ATP + CoA -> Acetyl-CoA + AMP + Diphosphate  (cytosol)
   Genes: WP_000078238.1 or EC3006_RS02120
   Rhea 23179; KEGG R00235; MetaNetX MNXR95413

23. pyruvate dehydrogenase (dihydrolipoamide) reversible, EC 2.3.1.12
   S-Acetyldihydrolipoamide + CoA <-> Acetyl-CoA + dihydrolipoamide  (cytosol)
   Genes: EC3006_RS22300
   MetaNetX MNXR55828

24. pyruvate dehydrogenase (dihydrolipoamide dehydrogenase), EC 1.8.1.4
   dihydrolipoamide + NAD+ -> H+ + lipoamide + NADH  (cytosol)
   Genes: EC3006_RS22295 or EC3006_RS22295 or EC3006_RS21290
   MetaNetX MNXR55548

25. aldehyde dehydrogenase D glyceraldehyde NAD
   D-Glyceraldehyde + H2O + NAD+ -> D-glycerate + 2 H+ + NADH  (cytosol)
   Genes: WP_001075711.1 or WP_000115944.1 or WP_000138635.1 or WP_000153502.1

26. 6-phospho-beta-glucosidase, EC 3.2.1.86
   6-Phospho-beta-D-glucosyl-(1,4)-D-glucose + H2O -> D-Glucose 6-phosphate + D-glucose  (cytosol)
   Genes: (WP_000078747.1 or WP_000110363.1 or WP_000643227.1 or EC3006_RS07735 or EC3006_RS03750) or (EC3006_RS03750 or WP_000643227.1 or EC3006_RS07735 or WP_000078747.1 or WP_000110363.1)
   MetaNetX MNXR93692

27. aldose 1-epimerase (glucose), reversible, EC 5.1.3.3
   beta D-glucose <-> D-glucose  (cytosol)
   Genes: (WP_001295268.1 or EC3006_RS19210) or EC3006_RS19195
   MetaNetX MNXR93728

28. Hexokinase (D-Glucose:ATP), EC 2.7.1.1, 2.7.1.2
   ATP + D-glucose -> ADP + D-Glucose 6-phosphate + H+  (cytosol)
   Genes: WP_000170346.1 or EC3006_RS10025
   Rhea 17828; KEGG R00299; MetaNetX MNXR100612

29. Enolase, EC 4.2.1.11
   D-Glycerate 2-phosphate <-> H2O + Phosphoenolpyruvate  (cytosol)
   Genes: 1005565.3.3264_3.peg
   Rhea 10167; KEGG R00658; MetaNetX MNXR97932

30. Pyruvate Kinase, EC 2.7.1.40
   ADP + H+ + Phosphoenolpyruvate -> ATP + Pyruvate  (cytosol)
   Genes: 1005565.3.1945_36.peg or 1005565.3.2134_36.peg
   Rhea 18160; KEGG R00200; MetaNetX MNXR103371

31. L-Lactate Dehydrogenase, EC 1.1.1.27
   L-lactate + NAD+ <-> H+ + NADH + Pyruvate  (cytosol)
   Genes: EC3006_RS04310 or EC3006_RS04310
   Rhea 23447; KEGG R00703; MetaNetX MNXR101040

32. phosphoenolpyruvate synthase, EC 2.7.9.2
   ATP + H2O + Pyruvate -> AMP + 2 H+ + Phosphoenolpyruvate + phosphate  (cytosol)
   Genes: WP_000069369.1 or EC3006_RS14115
   MetaNetX MNXR4414

33. fructose-1-phosphate kinase, EC 2.7.1.56
   ATP + D-Fructose 1-phosphate -> ADP + D-Fructose 1,6-bisphosphate + H+  (cytosol)
   Genes: (unknown gene and (EC3006_RS11475 or WP_000091263.1)) or (EC3006_RS19205 or WP_000053437.1)
   MetaNetX MNXR2301

34. Glucose-1-phosphatase, irreversible
   D-Glucose 1-phosphate + H2O -> D-glucose + phosphate  (cytosol)
   Genes: EC3006_RS18270 or WP_001488474.1

35. glucose-1-phosphate adenylyltransferase, EC 2.7.7.27
   ATP + D-Glucose 1-phosphate + H+ -> ADP alpha-D-glucoside(2-) + Diphosphate  (cytosol)
   Genes: unknown gene and (WP_000253974.1 or EC3006_RS05265)
   MetaNetX MNXR33815

36. ATPD-glucose 6-phosphotransferase, EC 2.7.1.1
   ATP + beta D-glucose -> ADP + beta-D-glucose 6-phosphate + H+  (cytosol)
   Genes: EC3006_RS10025 or WP_000170346.1
   MetaNetX MNXR5673

37. 3-Phospho-D-erythronate hydro-lyase
   3-Phospho-D-erythronate <-> H2O + Phosphoenol-4-deoxy-3-tetrulosonate  (cytosol)
   Genes: EC3006_RS11020 or WP_001255600.1

38. Phosphofructokinase, EC 2.7.1.11
   ATP + D-Tagatose 6-phosphate -> ADP + H+ + D-Tagatose 1,6-biphosphate  (cytosol)
   Genes: (unknown gene and (WP_000091263.1 or EC3006_RS11475)) or EC3006_RS02845 or (EC3006_RS19205 or WP_000053437.1)
   MetaNetX MNXR4173

Genes: WP_000110363.1, WP_000078747.1, WP_000643227.1, EC3006_RS07735, EC3006_RS03750, EC3006_RS08625, WP_000078238.1, EC3006_RS02120, EC3006_RS18430, WP_000775785.1, EC3006_RS15735, WP_000737345.1, EC3006_RS01220, EC3006_RS04395, EC3006_RS15185, WP_000700809.1, EC3006_RS16170, WP_001058802.1, WP_000153502.1, WP_000138635.1, WP_000115944.1, WP_001075711.1, EC3006_RS12340, EC3006_RS12245, 1005565.3.3264_3.peg, 1005565.3.2465_4.peg, 1005565.3.3413_5.peg, 1005565.3.3418_10.peg, 1005565.3.4470_10.peg, 1005565.3.4775_8.peg, EC3006_RS11475, WP_000091263.1, EC3006_RS19205, WP_000053437.1, EC3006_RS18270, WP_001488474.1, EC3006_RS02340, WP_000789986.1, WP_001295268.1, EC3006_RS19210, EC3006_RS19195, 1005565.3.1676_11.peg, 1005565.3.1677_11.peg, WP_000253974.1, EC3006_RS05265, WP_000170346.1, EC3006_RS10025, EC3006_RS04310, EC3006_RS22300, EC3006_RS22295, EC3006_RS21290, EC3006_RS11020, WP_001255600.1, 1005565.3.1994_23.peg, 1005565.3.4460_22.peg, EC3006_RS02845, 1005565.3.4566_27.peg, 1005565.3.3414_30.peg, 1005565.3.19_33.peg, 1005565.3.811_33.peg, WP_001295675.1, EC3006_RS19650, WP_000069369.1, EC3006_RS14115, 1005565.3.1945_36.peg, 1005565.3.2134_36.peg, 1005565.3.4464_45.peg